129 (SBRG/bigg_models): Valine, Leucine, and Isoleucine Metabolism
Organism: an organism or community that the file does not name
16 reactions and 15 genes.

1. Dihydroxy-acid dehydratase (2,3-dihydroxy-3-methylbutanoate), EC 4.2.1.9
   (R)-2,3-Dihydroxy-3-methylbutanoate -> 3-Methyl-2-oxobutanoate + H2O  (cytosol)
   Genes: EcDH1_4205

2. 2-isopropylmalate synthase, EC 2.3.3.13
   3-Methyl-2-oxobutanoate + Acetyl-CoA + H2O -> H+ + 3-Carboxy-3-hydroxy-4-methylpentanoate + CoA  (cytosol)
   Genes: EcDH1_3524

3. 2-isopropylmalate hydratase, EC 4.2.1.33
   2-Isopropylmaleate + H2O <-> 3-Carboxy-3-hydroxy-4-methylpentanoate  (cytosol)
   Genes: EcDH1_3527 and EcDH1_3526

4. Valine transaminase, EC 2.6.1.42, 2.6.1.6
   L-Valine + 2-Oxoglutarate <-> L-Glutamate + 3-Methyl-2-oxobutanoate  (cytosol)
   Genes: EcDH1_4206

5. Valine-pyruvate aminotransferase, EC 2.6.1.66
   3-Methyl-2-oxobutanoate + L-Alanine <-> Pyruvate + L-Valine  (cytosol)
   Genes: EcDH1_0138

6. 2-aceto-2-hydroxybutanoate synthase, EC 2.2.1.6
   H+ + 2-Oxobutanoate + Pyruvate -> (S)-2-Aceto-2-hydroxybutanoate + CO2  (cytosol)
   Genes: (EcDH1_0033 and EcDH1_0032) or (EcDH1_3522 and EcDH1_3521)

7. Ketol-acid reductoisomerase (2-Acetolactate), EC 1.1.1.86
   NADPH + H+ + (S)-2-Aceto-2-hydroxybutanoate <-> (R)-2,3-Dihydroxy-3-methylpentanoate + NADP+  (cytosol)
   Genes: EcDH1_4202

8. Dihydroxy-acid dehydratase (2,3-dihydroxy-3-methylpentanoate), EC 4.2.1.9
   (R)-2,3-Dihydroxy-3-methylpentanoate -> (S)-3-Methyl-2-oxopentanoate + H2O  (cytosol)
   Genes: EcDH1_4205

9. Isoleucine transaminase, EC 2.6.1.42
   L-Isoleucine + 2-Oxoglutarate <-> (S)-3-Methyl-2-oxopentanoate + L-Glutamate  (cytosol)
   Genes: EcDH1_4206

10. Leucine transaminase (irreversible), EC 2.6.1.42, 2.6.1.6, 2.6.1.67
   4-Methyl-2-oxopentanoate + L-Glutamate -> 2-Oxoglutarate + L-Leucine  (cytosol)
   Genes: EcDH1_4206 or EcDH1_3939

11. Acetolactate synthase, EC 2.2.1.6
   H+ + 2 Pyruvate -> (S)-2-Acetolactate + CO2  (cytosol)
   Genes: (EcDH1_0033 and EcDH1_0032) or (EcDH1_3522 and EcDH1_3521)

12. Ketol-acid reductoisomerase (2,3-dihydroxy-3-methylbutanoate), EC 1.1.1.383, 1.1.1.86
   (R)-2,3-Dihydroxy-3-methylbutanoate + NADP+ <-> NADPH + (S)-2-Acetolactate + H+  (cytosol)
   Genes: EcDH1_4202

13. 3-isopropylmalate dehydrogenase, EC 1.1.1.85
   3-Carboxy-2-hydroxy-4-methylpentanoate + NAD+ -> 3-Carboxy-4-methyl-2-oxopentanoate + H+ + NADH  (cytosol)
   Genes: EcDH1_3525

14. 2-Oxo-4-methyl-3-carboxypentanoate decarboxylation, EC 1.1.1.85
   3-Carboxy-4-methyl-2-oxopentanoate + H+ -> CO2 + 4-Methyl-2-oxopentanoate  (cytosol)
   Genes: none (spontaneous)

15. 3-isopropylmalate dehydratase, EC 4.2.1.33
   3-Carboxy-2-hydroxy-4-methylpentanoate <-> H2O + 2-Isopropylmaleate  (cytosol)
   Genes: EcDH1_3527 and EcDH1_3526

16. L-threonine deaminase, EC 4.3.1.19
   L-Threonine -> Ammonium + 2-Oxobutanoate  (cytosol)
   Genes: EcDH1_0586 or EcDH1_4204